GCA_030284685.1 (dienerlab/2026_strain_course): pyrimidine ribonucleosides salvage I
Organism: an organism or community that the file does not name
22 reactions and 1 gene.

- ATP + Cytidine -> H+ + ADP + CMP in the cytosol. ATP:cytidine 5'-phosphotransferase (EC 2.7.1.48, 2.7.1.213), encoded by JASUZV010000005_1_54.
- UTP + Cytidine -> H+ + UDP + CMP in the cytosol. UTP:cytidine 5'-phosphotransferase (EC 2.7.1.48, 2.7.1.213), encoded by JASUZV010000005_1_54.
- GTP + Cytidine -> H+ + GDP + CMP in the cytosol. GTP:cytidine 5'-phosphotransferase (EC 2.7.1.48, 2.7.1.213), encoded by JASUZV010000005_1_54.
- Cytidine + ITP -> H+ + CMP + IDP in the cytosol. ITP:cytidine 5'-phosphotransferase (EC 2.7.1.48, 2.7.1.213), encoded by JASUZV010000005_1_54.
- Cytidine + dATP -> H+ + CMP + dADP in the cytosol. dATP:cytidine 5'-phosphotransferase (EC 2.7.1.48, 2.7.1.213), encoded by JASUZV010000005_1_54.
- H2O + H+ + Cytidine -> NH3 + Uridine in the cytosol. Cytidine aminohydrolase (EC 3.5.4.5), no gene assigned.
- ATP + Uridine -> H+ + ADP + UMP in the cytosol. ATP:uridine 5'-phosphotransferase (EC 2.7.1.48, 2.7.1.213), encoded by JASUZV010000005_1_54.
- UTP + Uridine -> H+ + UDP + UMP in the cytosol. UTP:uridine 5'-phosphotransferase (EC 2.7.1.48, 2.7.1.213), encoded by JASUZV010000005_1_54.
- GTP + Uridine -> H+ + UMP + GDP in the cytosol. GTP:uridine 5'-phosphotransferase (EC 2.7.1.48, 2.7.1.213), encoded by JASUZV010000005_1_54.
- ITP + Uridine -> H+ + UMP + IDP in the cytosol. ITP:uridine 5'-phosphotransferase (EC 2.7.1.48, 2.7.1.213), encoded by JASUZV010000005_1_54.
- Uridine + dATP -> H+ + UMP + dADP in the cytosol. dATP:uridine 5'-phosphotransferase (EC 2.7.1.48, 2.7.1.213), encoded by JASUZV010000005_1_54.
- Uridine + dGTP -> H+ + UMP + dGDP in the cytosol. dGTP:uridine 5'-phosphotransferase (EC 2.7.1.48, 2.7.1.213), encoded by JASUZV010000005_1_54.
- Uridine + TTP -> H+ + UMP + dTDP in the cytosol. dTTP:uridine 5'-phosphotransferase (EC 2.7.1.48, 2.7.1.213), encoded by JASUZV010000005_1_54.
- Uridine + dCTP -> H+ + UMP + dCDP in the cytosol. dCTP:uridine 5'-phosphotransferase (EC 2.7.1.48, 2.7.1.213), encoded by JASUZV010000005_1_54.
- Uridine + dUTP -> H+ + UMP + dUDP in the cytosol. dUTP:uridine 5'-phosphotransferase (EC 2.7.1.48, 2.7.1.213), encoded by JASUZV010000005_1_54.
- Cytidine + dGTP -> H+ + CMP + dGDP in the cytosol. dGTP:cytidine 5'-phosphotransferase (EC 2.7.1.48, 2.7.1.213), encoded by JASUZV010000005_1_54.
- Cytidine + TTP -> H+ + CMP + dTDP in the cytosol. dTTP:cytidine 5'-phosphotransferase (EC 2.7.1.48, 2.7.1.213), encoded by JASUZV010000005_1_54.
- Cytidine + dCTP -> H+ + CMP + dCDP in the cytosol. dCTP:cytidine 5'-phosphotransferase (EC 2.7.1.48, 2.7.1.213), encoded by JASUZV010000005_1_54.
- Cytidine + dUTP -> H+ + CMP + dUDP in the cytosol. dUTP:cytidine 5'-phosphotransferase (EC 2.7.1.48, 2.7.1.213), encoded by JASUZV010000005_1_54.
- H2O + H+ + Deoxycytidine -> NH3 + Deoxyuridine in the cytosol. Deoxycytidine aminohydrolase (EC 3.5.4.5), no gene assigned.
- H2O + H+ + 5'-Deoxy-5-fluorocytidine -> NH3 + Doxifluridine in the cytosol. 5'-deoxy-5-fluorocytidine aminohydrolase (EC 3.5.4.5), no gene assigned.
- ATP + 5-Fluorouridine -> ADP + 5-Fluorouridine monophosphate in the cytosol. ATP:5-fluorouridine 5'-phosphotransferase (EC 2.7.1.48, 2.7.1.213), encoded by JASUZV010000005_1_54.